Iron uptake and metabolism in an organism or community that the file does not name
Subsystem of SRR9219980.asm1 (Gibbons-Lab/2021_microbiome_course_data), a genome-scale metabolic model of an organism or community that the file does not name. It holds 8 reactions and 5 genes.
The model file names no subsystems; reactions are grouped by the subsystem or pathway that their identifiers have in BiGG, VMH, KEGG or MetaCyc, so a group may be only a fragment of its pathway.

- Carboxymycobactin T (R=8 carbon, final carbon is carboxyl group) [cytosol] + H+ [periplasm] => Carboxymycobactin T (R=8 carbon, final carbon is carboxyl group) [periplasm] + H+ [cytosol]. Carboxymycobactin secretion  to periplasm, no gene assigned.
- Carboxymycobactin T (R=8 carbon, final carbon is carboxyl group) [periplasm] + H+ [periplasm] => Carboxymycobactin T (R=8 carbon, final carbon is carboxyl group) [extracellular space] + H+ [cytosol]. Carboxymycobactin secretion  to extracellular, no gene assigned.
- ATP [cytosol] + Fe(III)dicitrate [periplasm] + H2O [cytosol] => ADP [cytosol] + Fe(III)dicitrate [cytosol] + H+ [cytosol] + Phosphate [cytosol]. Iron transport from ferric dicitrate via ABC system  periplasm, encoded by k141_225_31 or (k141_164_14 and k141_212_34).
- 2 Citrate + Iron (Fe3+) <=> Fe(III)dicitrate in the cytosol. Ferric dicitrate chelation, spontaneous (no gene).
- Ferrypyoverdine P putida KT2440 specific [extracellular space] + H+ [periplasm] => Ferrypyoverdine P putida KT2440 specific [periplasm] + H+ [cytosol]. Ferrypioverdine  Pputida specific  Ton dependent transport, no gene assigned.
- 2 Ferrypyoverdine P putida KT2440 specific + Reduced pyrroloquinoline-quinone <=> 2 Fe2+ + 2 H+ + Pyrroloquinoline-quinone + 2 Pyoverdine P putida specific in the periplasm. Ferrypyoverdine  dissociation reduction  Pputida specific, no gene assigned.
- ATP [cytosol] + H2O [cytosol] + Pyoverdine P putida specific [periplasm] => ADP [cytosol] + H+ [cytosol] + Phosphate [cytosol] + Pyoverdine P putida specific [extracellular space]. Pyoverdine export system, encoded by k141_148_33 and k141_96_10.
- Iron (Fe3+) + Pyoverdine P putida specific <=> Ferrypyoverdine P putida KT2440 specific in the extracellular space. Ferripyoverdine complex formation  P putida KT2440 specific, spontaneous (no gene).